Sulfur cycle - Demequina sediminis
KEGG pathway dss01320
Organism: Demequina sediminis (Prokaryotes > Bacteria > Actinomycetota > Demequina)
Projected from a reference pathway through KEGG orthologs, so not all of it need apply to this organism.
Only part of this genome's gene assignments is listed here.
Class: Pathway map

Sulfur is one of the six most common chemical elements CHNOPS that constitute living organisms. This map shows a biogeochemical cycle of sulfur compounds and how different microorganisms are responsible for chemical transformations under different environments including atmospheric, hydrospheric and lithospheric environments. Details of chemical reactions and responsible enzymes are shown in map00920 for Sulfur metabolism. Here chemical transformations are represented by KEGG modules, including sulfur reduction from elemental sulfur to hydrogen sulfide by sulfur-reducing bacteria and archaea, sulfide oxidation from hydrogen sulfide to elemental sulfur by sulfur-oxidizing phototrophs, sulfur oxidataion from thiosulfate to sulfate by sulfur-oxidizing chemotrophs, dissimilatory sulfate reduction by sulfate-reducing bacteria and archaea, and assimilatory sulfate reduction by both prokaryotes and eukaryotes excluding animals.

## Reactions
- Sulfate => Adenylyl sulfate. ATP + Sulfate <=> Diphosphate + Adenylyl sulfate (R00529, EC 2.7.7.4). Catalysed by sulfate adenylyltransferase subunit 1: cysN (GCM25873_25660).
- 3'-Phosphoadenylyl sulfate => Sulfite. Thioredoxin + 3'-Phosphoadenylyl sulfate <=> Thioredoxin disulfide + Sulfite + Adenosine 3',5'-bisphosphate (R02021, EC 1.8.4.8). Catalysed by phosphoadenosine phosphosulfate reductase: cysH (GCM25873_25680).

## Modules complete in this genome
- Cysteine biosynthesis, serine => cysteine (M00021)
